MEint1953Balanced (celawson87/reverseEcology): YgfZ|TCA Cycle|Succinate dehydrogenase|Serine-glyoxylate cycle
Organism: an organism or community that the file does not name
3 reactions and 4 genes.

1. fumarate reductase, EC 1.3.99.1
   Fumarate + Menaquinol 8 <-> Succinate + Menaquinone 8  (cytoplasm)
   Genes: ((kb|g.236103.CDS.2079 or kb|g.236103.CDS.518) and (kb|g.236103.CDS.2078 or kb|g.236103.CDS.517)) or (kb|g.236103.CDS.2078 or kb|g.236103.CDS.517)

2. fumarate reductase, EC 1.3.99.1
   Fumarate + 2-Demethylmenaquinol 8 <-> Succinate + 2-Demethylmenaquinone 8  (cytoplasm)
   Genes: ((kb|g.236103.CDS.2079 or kb|g.236103.CDS.518) and (kb|g.236103.CDS.2078 or kb|g.236103.CDS.517)) or (kb|g.236103.CDS.2078 or kb|g.236103.CDS.517)

3. succinate dehydrogenase (irreversible), EC 1.3.99.1
   Succinate + Ubiquinone-8 <-> Fumarate + Ubiquinol-8  (cytoplasm)
   Genes: ((kb|g.236103.CDS.2079 or kb|g.236103.CDS.518) and (kb|g.236103.CDS.2078 or kb|g.236103.CDS.517)) or (kb|g.236103.CDS.2078 or kb|g.236103.CDS.517)

Genes: kb|g.236103.CDS.2079, kb|g.236103.CDS.518, kb|g.236103.CDS.2078, kb|g.236103.CDS.517